# Metabolic pathways - Methylorubrum thiocyanatum JCM 10893 (part 1 of 2)
KEGG pathway mthc01100
Organism: Methylorubrum thiocyanatum JCM 10893
Derived from the reference map by orthology, which does not show that the pathway is active here.
Only part of this genome's gene assignments is listed here.
Class: Pathway map

[Proline degradation, proline => glutamate (module M00970, complete in this genome)]
(1) L-Proline <=> (S)-1-Pyrroline-5-carboxylate. L-Proline + Quinone <=> (S)-1-Pyrroline-5-carboxylate + Hydroquinone (R01253, EC 1.5.5.2). Catalysed by RHH-type transcriptional regulator, proline utilization regulon repressor / proline dehydrogenase / delta 1-pyrroline-5-carboxylate dehydrogenase: putA (JCM10893A_37710).
(2) (S)-1-Pyrroline-5-carboxylate <=> L-Glutamate 5-semialdehyde. L-Glutamate 5-semialdehyde <=> (S)-1-Pyrroline-5-carboxylate + H2O (R03314). Non-enzymatic.
(3) L-Glutamate 5-semialdehyde <=> L-Glutamate. L-Glutamate 5-semialdehyde + NADP+ + H2O <=> L-Glutamate + NADPH + H+ (R13148, EC 1.2.1.88). Catalysed by RHH-type transcriptional regulator, proline utilization regulon repressor / proline dehydrogenase / delta 1-pyrroline-5-carboxylate dehydrogenase: putA.

[UDP-GlcNAc biosynthesis, prokaryotes, Fru-6P => UDP-GlcNAc (module M00909, complete in this genome)]
(1) D-Fructose 6-phosphate <=> D-Glucosamine 6-phosphate. Reaction R00768.
(2) D-Glucosamine 6-phosphate <=> alpha-D-Glucosamine 1-phosphate. Reaction R02060.
(3) alpha-D-Glucosamine 1-phosphate <=> N-Acetyl-alpha-D-glucosamine 1-phosphate. Acetyl-CoA + alpha-D-Glucosamine 1-phosphate <=> CoA + N-Acetyl-alpha-D-glucosamine 1-phosphate (R05332, EC 2.3.1.157). Catalysed by bifunctional UDP-N-acetylglucosamine pyrophosphorylase / glucosamine-1-phosphate N-acetyltransferase: glmU (JCM10893A_49100).
(4) N-Acetyl-alpha-D-glucosamine 1-phosphate <=> UDP-N-acetyl-alpha-D-glucosamine. UTP + N-Acetyl-alpha-D-glucosamine 1-phosphate <=> Diphosphate + UDP-N-acetyl-alpha-D-glucosamine (R00416, EC 2.7.7.23). Catalysed by bifunctional UDP-N-acetylglucosamine pyrophosphorylase / glucosamine-1-phosphate N-acetyltransferase: glmU.

[Pentose phosphate pathway, oxidative phase, glucose-6P => ribulose-5P (module M00006, partly present)]
(1) beta-D-Glucose 6-phosphate <=> D-Glucono-1,5-lactone 6-phosphate. Reaction R02736 or R10907.
(2) D-Glucono-1,5-lactone 6-phosphate <=> 6-Phospho-D-gluconate. Reaction R02035.
(3) 6-Phospho-D-gluconate <=> D-Ribulose 5-phosphate. 6-Phospho-D-gluconate + NADP+ <=> D-Ribulose 5-phosphate + CO2 + NADPH + H+ (R01528, EC 1.1.1.44). Catalysed by 6-phosphogluconate dehydrogenase: gnd (JCM10893A_41400). Alternatively: 6-Phospho-D-gluconate + NAD+ <=> D-Ribulose 5-phosphate + CO2 + NADH + H+ (R10221, EC 1.1.1.343). Catalysed by 6-phosphogluconate dehydrogenase: gnd.

[Guanine ribonucleotide degradation, GMP => Urate (module M00959, partly present)]
(1) GMP <=> Guanosine. GMP + H2O <=> Guanosine + Orthophosphate (R01227, EC 3.1.3.5). Catalysed by 5'/3'-nucleotidase: surE (JCM10893A_47980).
(2) Guanosine <=> Guanine. Reaction R02147.
(3) Guanine <=> Xanthine. Guanine + H2O <=> Xanthine + Ammonia (R01676, EC 3.5.4.3). Catalysed by guanine deaminase: guaD (JCM10893A_28760).
(4) Xanthine <=> Urate. Reaction R02103 or R02107.

[Further reactions]
Acetyl-[acyl-carrier protein] + Malonyl-[acyl-carrier protein] <=> Acetoacetyl-[acp]. Acetyl-[acyl-carrier protein] + Malonyl-[acyl-carrier protein] <=> Acetoacetyl-[acp] + CO2 + Acyl-carrier protein (R04355, EC 2.3.1.41). Catalysed by 3-oxoacyl-[acyl-carrier-protein] synthase I: fabB (JCM10893A_36390).
(3R)-3-Hydroxybutanoyl-[acyl-carrier protein] <=> But-2-enoyl-[acyl-carrier protein]. (3R)-3-Hydroxybutanoyl-[acyl-carrier protein] <=> But-2-enoyl-[acyl-carrier protein] + H2O (R04428, EC 4.2.1.59). Catalysed by 3-hydroxyacyl-[acyl-carrier protein] dehydratase / trans-2-decenoyl-[acyl-carrier protein] isomerase: fabA (JCM10893A_36400).
Butyryl-[acp] + Malonyl-[acyl-carrier protein] <=> 3-Oxohexanoyl-[acp]. Butyryl-[acp] + Malonyl-[acyl-carrier protein] <=> 3-Oxohexanoyl-[acp] + CO2 + Acyl-carrier protein (R04952, EC 2.3.1.41). Catalysed by 3-oxoacyl-[acyl-carrier-protein] synthase I: fabB.
(3R)-3-Hydroxyhexanoyl-[acyl-carrier protein] <=> trans-Hex-2-enoyl-[acp]. (3R)-3-Hydroxyhexanoyl-[acyl-carrier protein] <=> trans-Hex-2-enoyl-[acp] + H2O (R04954, EC 4.2.1.59). Catalysed by 3-hydroxyacyl-[acyl-carrier protein] dehydratase / trans-2-decenoyl-[acyl-carrier protein] isomerase: fabA.
Hexanoyl-[acp] + Malonyl-[acyl-carrier protein] <=> 3-Oxooctanoyl-[acp]. Hexanoyl-[acp] + Malonyl-[acyl-carrier protein] <=> 3-Oxooctanoyl-[acp] + CO2 + Acyl-carrier protein (R04957, EC 2.3.1.41). Catalysed by 3-oxoacyl-[acyl-carrier-protein] synthase I: fabB.
(3R)-3-Hydroxyoctanoyl-[acyl-carrier protein] <=> trans-Oct-2-enoyl-[acp]. (3R)-3-Hydroxyoctanoyl-[acyl-carrier protein] <=> trans-Oct-2-enoyl-[acp] + H2O (R04537, EC 4.2.1.59). Catalysed by 3-hydroxyacyl-[acyl-carrier protein] dehydratase / trans-2-decenoyl-[acyl-carrier protein] isomerase: fabA.
Octanoyl-[acp] + Malonyl-[acyl-carrier protein] <=> 3-Oxodecanoyl-[acp]. Octanoyl-[acp] + Malonyl-[acyl-carrier protein] <=> 3-Oxodecanoyl-[acp] + CO2 + Acyl-carrier protein (R04960, EC 2.3.1.41). Catalysed by 3-oxoacyl-[acyl-carrier-protein] synthase I: fabB.
(3R)-3-Hydroxydecanoyl-[acyl-carrier protein] <=> trans-Dec-2-enoyl-[acp]. (3R)-3-Hydroxydecanoyl-[acyl-carrier protein] <=> trans-Dec-2-enoyl-[acp] + H2O (R04535, EC 4.2.1.59). Catalysed by 3-hydroxyacyl-[acyl-carrier protein] dehydratase / trans-2-decenoyl-[acyl-carrier protein] isomerase: fabA.
Decanoyl-[acp] + Malonyl-[acyl-carrier protein] <=> 3-Oxododecanoyl-[acp]. Decanoyl-[acp] + Malonyl-[acyl-carrier protein] <=> 3-Oxododecanoyl-[acp] + CO2 + Acyl-carrier protein (R04963, EC 2.3.1.41). Catalysed by 3-oxoacyl-[acyl-carrier-protein] synthase I: fabB.
(3R)-3-Hydroxydodecanoyl-[acyl-carrier protein] <=> trans-Dodec-2-enoyl-[acp]. (3R)-3-Hydroxydodecanoyl-[acyl-carrier protein] <=> trans-Dodec-2-enoyl-[acp] + H2O (R04965, EC 4.2.1.59). Catalysed by 3-hydroxyacyl-[acyl-carrier protein] dehydratase / trans-2-decenoyl-[acyl-carrier protein] isomerase: fabA.
Dodecanoyl-[acyl-carrier protein] + Malonyl-[acyl-carrier protein] <=> 3-Oxotetradecanoyl-[acp]. Dodecanoyl-[acyl-carrier protein] + Malonyl-[acyl-carrier protein] <=> 3-Oxotetradecanoyl-[acp] + CO2 + Acyl-carrier protein (R04726, EC 2.3.1.41). Catalysed by 3-oxoacyl-[acyl-carrier-protein] synthase I: fabB.
(3R)-3-Hydroxytetradecanoyl-[acyl-carrier protein] <=> trans-Tetradec-2-enoyl-[acp]. (3R)-3-Hydroxytetradecanoyl-[acyl-carrier protein] <=> trans-Tetradec-2-enoyl-[acp] + H2O (R04568, EC 4.2.1.59). Catalysed by 3-hydroxyacyl-[acyl-carrier protein] dehydratase / trans-2-decenoyl-[acyl-carrier protein] isomerase: fabA.
Tetradecanoyl-[acp] + Malonyl-[acyl-carrier protein] <=> 3-Oxohexadecanoyl-[acp]. Tetradecanoyl-[acp] + Malonyl-[acyl-carrier protein] <=> 3-Oxohexadecanoyl-[acp] + CO2 + Acyl-carrier protein (R04968, EC 2.3.1.41). Catalysed by 3-oxoacyl-[acyl-carrier-protein] synthase I: fabB.
(3R)-3-Hydroxypalmitoyl-[acyl-carrier protein] <=> trans-Hexadec-2-enoyl-[acp]. (3R)-3-Hydroxypalmitoyl-[acyl-carrier protein] <=> trans-Hexadec-2-enoyl-[acp] + H2O (R04544, EC 4.2.1.59). Catalysed by 3-hydroxyacyl-[acyl-carrier protein] dehydratase / trans-2-decenoyl-[acyl-carrier protein] isomerase: fabA.
Acetyl-CoA <=> Malonyl-CoA. ATP + Acetyl-CoA + HCO3- <=> ADP + Orthophosphate + Malonyl-CoA (R00742, EC 6.4.1.2). Catalysed by acetyl-CoA carboxylase, biotin carboxylase subunit: accC (JCM10893A_30600); acetyl-CoA carboxylase carboxyl transferase subunit beta: accD (JCM10893A_45710).
Fumarate <=> (S)-Malate. (S)-Malate <=> Fumarate + H2O (R01082, EC 4.2.1.2). Catalysed by fumarate hydratase, class II: fumC (JCM10893A_11230).
Succinate <=> Succinyl-CoA. ATP + Succinate + CoA <=> ADP + Orthophosphate + Succinyl-CoA (R00405, EC 6.2.1.5). Catalysed by succinyl-CoA synthetase alpha subunit: sucD_2 (JCM10893A_21570); succinyl-CoA synthetase beta subunit: sucC (JCM10893A_21560).
2-Oxoglutarate <=> L-Glutamate. L-Glutamate + NADP+ + H2O <=> 2-Oxoglutarate + Ammonia + NADPH + H+ (R00248, EC 1.4.1.13). Catalysed by glutamate synthase (NADPH) large chain: gltB (JCM10893A_05050).
D-Glyceraldehyde 3-phosphate <=> Glycerone phosphate (R01015, EC 5.3.1.1). Catalysed by triosephosphate isomerase (TIM): tpiA (JCM10893A_43430).
7,8-Dihydroneopterin <=> 6-(Hydroxymethyl)-7,8-dihydropterin. 7,8-Dihydroneopterin <=> Glycolaldehyde + 6-(Hydroxymethyl)-7,8-dihydropterin (R03504, EC 4.1.2.25). Catalysed by 7,8-dihydroneopterin aldolase/epimerase/oxygenase: folB (JCM10893A_19800).
6-(Hydroxymethyl)-7,8-dihydropterin <=> 6-Hydroxymethyl-7,8-dihydropterin diphosphate. ATP + 6-(Hydroxymethyl)-7,8-dihydropterin <=> AMP + 6-Hydroxymethyl-7,8-dihydropterin diphosphate (R03503, EC 2.7.6.3). Catalysed by 2-amino-4-hydroxy-6-hydroxymethyldihydropteridine diphosphokinase: folK (JCM10893A_19810).
6-(Hydroxymethyl)-7,8-dihydropterin <=> Dihydropteroate. 6-(Hydroxymethyl)-7,8-dihydropterin + 4-Aminobenzoate <=> Dihydropteroate + H2O (R03066, EC 2.5.1.15). Catalysed by dihydropteroate synthase: folP (JCM10893A_19790).
6-Hydroxymethyl-7,8-dihydropterin diphosphate <=> Dihydropteroate. 6-Hydroxymethyl-7,8-dihydropterin diphosphate + 4-Aminobenzoate <=> Diphosphate + Dihydropteroate (R03067, EC 2.5.1.15). Catalysed by dihydropteroate synthase: folP.
L-Methionine <=> S-Adenosyl-L-methionine. Orthophosphate + Diphosphate + S-Adenosyl-L-methionine <=> ATP + L-Methionine + H2O (R00177, EC 2.5.1.6). Catalysed by S-adenosylmethionine synthetase: metK (JCM10893A_04600).
S-Methyl-5-thio-D-ribose 1-phosphate <=> S-Methyl-5-thio-D-ribulose 1-phosphate (R04420, EC 5.3.1.23). Catalysed by methylthioribose-1-phosphate isomerase: mtnA (JCM10893A_34750).
5'-Phosphoribosyl-N-formylglycinamide <=> 2-(Formamido)-N1-(5'-phosphoribosyl)acetamidine. ATP + 5'-Phosphoribosyl-N-formylglycinamide + L-Glutamine + H2O <=> ADP + Orthophosphate + 2-(Formamido)-N1-(5'-phosphoribosyl)acetamidine + L-Glutamate (R04463, EC 6.3.5.3). Catalysed by phosphoribosylformylglycinamidine synthase subunit PurL: purL (JCM10893A_40460).
2-(Formamido)-N1-(5'-phosphoribosyl)acetamidine <=> Aminoimidazole ribotide. ATP + 2-(Formamido)-N1-(5'-phosphoribosyl)acetamidine <=> ADP + Orthophosphate + Aminoimidazole ribotide (R04208, EC 6.3.3.1). Catalysed by phosphoribosylformylglycinamidine cyclo-ligase: purM (JCM10893A_17790).
Pyruvate <=> (S)-2-Acetolactate. (S)-2-Acetolactate + CO2 <=> 2 Pyruvate (R00226, EC 2.2.1.6). Catalysed by acetolactate synthase I/III small subunit: ilvN (JCM10893A_40930).
2-Oxobutanoate <=> (S)-2-Aceto-2-hydroxybutanoate. Pyruvate + 2-Oxobutanoate <=> (S)-2-Aceto-2-hydroxybutanoate + CO2 (R08648, EC 2.2.1.6). Catalysed by acetolactate synthase I/III small subunit: ilvN.
Phosphoenolpyruvate <=> Pyruvate. ATP + Pyruvate <=> ADP + Phosphoenolpyruvate (R00200, EC 2.7.1.40). Catalysed by pyruvate kinase: pyk_1 (JCM10893A_10390), pyk_2 (JCM10893A_48940).
Precorrin 3A <=> Precorrin 3B. Precorrin 3A + Oxygen + NADH + H+ <=> Precorrin 3B + NAD+ + H2O (R05217, EC 1.14.13.83). Catalysed by precorrin-3B synthase: cobG (JCM10893A_25470).
3-(Imidazol-4-yl)-2-oxopropyl phosphate <=> L-Histidinol phosphate. L-Histidinol phosphate + 2-Oxoglutarate <=> 3-(Imidazol-4-yl)-2-oxopropyl phosphate + L-Glutamate (R03243, EC 2.6.1.9). Catalysed by histidinol-phosphate aminotransferase: hisC (JCM10893A_20980).
L-Histidinol phosphate <=> L-Histidinol. L-Histidinol phosphate + H2O <=> L-Histidinol + Orthophosphate (R03013, EC 3.1.3.15). Catalysed by histidinol-phosphatase: hisN (JCM10893A_44550).
L-Serine <=> Hydroxypyruvate. L-Serine + Glyoxylate <=> Hydroxypyruvate + Glycine (R00588, EC 2.6.1.45). Catalysed by alanine-glyoxylate transaminase / serine-glyoxylate transaminase / serine-pyruvate transaminase: JCM10893A_19990.
UDP-N-acetyl-alpha-D-glucosamine <=> UDP-3-O-(3-hydroxytetradecanoyl)-N-acetylglucosamine. (3R)-3-Hydroxytetradecanoyl-[acyl-carrier protein] + UDP-N-acetyl-alpha-D-glucosamine <=> Acyl-carrier protein + UDP-3-O-(3-hydroxytetradecanoyl)-N-acetylglucosamine (R04567, EC 2.3.1.129). Catalysed by UDP-N-acetylglucosamine acyltransferase: lpxA (JCM10893A_43310).
UDP-2,3-bis(3-hydroxytetradecanoyl)glucosamine + Lipid X <=> Lipid A disaccharide. UDP-2,3-bis(3-hydroxytetradecanoyl)glucosamine + Lipid X <=> UDP + Lipid A disaccharide (R04606, EC 2.4.1.182). Catalysed by lipid-A-disaccharide synthase: lpxB (JCM10893A_43290).
Lipid A disaccharide <=> 2,3,2'3'-Tetrakis(3-hydroxytetradecanoyl)-D-glucosaminyl-1,6-beta-D-glucosamine 1,4'-bisphosphate. ATP + Lipid A disaccharide <=> ADP + 2,3,2'3'-Tetrakis(3-hydroxytetradecanoyl)-D-glucosaminyl-1,6-beta-D-glucosamine 1,4'-bisphosphate (R04657, EC 2.7.1.130). Catalysed by tetraacyldisaccharide 4'-kinase: lpxK (JCM10893A_08130).
L-Glutamate <=> L-Glutamyl-tRNA(Glu). tRNA(Glu) + L-Glutamate + ATP <=> L-Glutamyl-tRNA(Glu) + Diphosphate + AMP (R05578, EC 6.1.1.17). Catalysed by glutamyl-tRNA synthetase: gltX_1 (JCM10893A_42170), gltX_2 (JCM10893A_43260).
Porphobilinogen <=> Hydroxymethylbilane. 4 Porphobilinogen + H2O <=> Hydroxymethylbilane + 4 Ammonia (R00084, EC 2.5.1.61). Catalysed by hydroxymethylbilane synthase: hemC (JCM10893A_41070).
Uroporphyrinogen III <=> Coproporphyrinogen III. Uroporphyrinogen III <=> Coproporphyrinogen III + 4 CO2 (R03197, EC 4.1.1.37). Catalysed by uroporphyrinogen decarboxylase: hemE (JCM10893A_24890).
Glyoxylate + L-Glutamate <=> 2-Oxoglutarate + Glycine. Glycine + 2-Oxoglutarate <=> Glyoxylate + L-Glutamate (R00372, EC 2.6.1.44). Catalysed by alanine-glyoxylate transaminase / serine-glyoxylate transaminase / serine-pyruvate transaminase: JCM10893A_19990.
Glyoxylate <=> Glycine. L-Alanine + Glyoxylate <=> Pyruvate + Glycine (R00369, EC 2.6.1.44). Catalysed by alanine-glyoxylate transaminase / serine-glyoxylate transaminase / serine-pyruvate transaminase: JCM10893A_19990.
Glycine <=> Ammonia. Glycine + Tetrahydrofolate + NAD+ <=> 5,10-Methylenetetrahydrofolate + Ammonia + CO2 + NADH + H+ (R01221, EC 1.4.1.27). Catalysed by glycine cleavage system T protein (aminomethyltransferase): gcvT (JCM10893A_33160).
Malonyl-[acp] methyl ester <=> 3-Ketoglutaryl-[acp] methyl ester. Malonyl-[acp] methyl ester + Malonyl-[acyl-carrier protein] <=> 3-Ketoglutaryl-[acp] methyl ester + CO2 + Acyl-carrier protein (R10115, EC 2.3.1.41). Catalysed by 3-oxoacyl-[acyl-carrier-protein] synthase I: fabB.
Glutaryl-[acp] methyl ester <=> 3-Ketopimeloyl-[acp] methyl ester. Glutaryl-[acp] methyl ester + Malonyl-[acyl-carrier protein] <=> 3-Ketopimeloyl-[acp] methyl ester + CO2 + Acyl-carrier protein (R10119, EC 2.3.1.41). Catalysed by 3-oxoacyl-[acyl-carrier-protein] synthase I: fabB.
GTP <=> 2,5-Diamino-6-(5-phospho-D-ribosylamino)pyrimidin-4(3H)-one. GTP + 4 H2O <=> Formate + 2,5-Diamino-6-(5-phospho-D-ribosylamino)pyrimidin-4(3H)-one + 2 Orthophosphate (R00425, EC 3.5.4.25). Catalysed by 3,4-dihydroxy 2-butanone 4-phosphate synthase / GTP cyclohydrolase II: ribB (JCM10893A_07860).
D-Ribulose 5-phosphate <=> L-3,4-Dihydroxybutan-2-one 4-phosphate. D-Ribulose 5-phosphate <=> L-3,4-Dihydroxybutan-2-one 4-phosphate + Formate (R07281, EC 4.1.99.12). Catalysed by 3,4-dihydroxy 2-butanone 4-phosphate synthase / GTP cyclohydrolase II: ribB.
Thiamin monophosphate <=> Thiamin diphosphate. ATP + Thiamin monophosphate <=> ADP + Thiamin diphosphate (R00617, EC 2.7.4.16). Catalysed by thiamine-monophosphate kinase: thiL (JCM10893A_06110).
(2S,4S)-4-Hydroxy-2,3,4,5-tetrahydrodipicolinate <=> 2,3,4,5-Tetrahydrodipicolinate. 2,3,4,5-Tetrahydrodipicolinate + NAD+ + H2O <=> (2S,4S)-4-Hydroxy-2,3,4,5-tetrahydrodipicolinate + NADH + H+ (R04198, EC 1.17.1.8). Catalysed by 4-hydroxy-tetrahydrodipicolinate reductase: dapB (JCM10893A_13120).
(2S,4S)-4-Hydroxy-2,3,4,5-tetrahydrodipicolinate <=> 2,3,4,5-Tetrahydrodipicolinate. 2,3,4,5-Tetrahydrodipicolinate + NADP+ + H2O <=> (2S,4S)-4-Hydroxy-2,3,4,5-tetrahydrodipicolinate + NADPH + H+ (R04199, EC 1.17.1.8). Catalysed by 4-hydroxy-tetrahydrodipicolinate reductase: dapB.
LL-2,6-Diaminoheptanedioate <=> meso-2,6-Diaminoheptanedioate (R02735, EC 5.1.1.7). Catalysed by diaminopimelate epimerase: dapF (JCM10893A_10630).
2,3,4,5-Tetrahydrodipicolinate <=> N-Succinyl-2-L-amino-6-oxoheptanedioate. Succinyl-CoA + 2,3,4,5-Tetrahydrodipicolinate + H2O <=> CoA + N-Succinyl-2-L-amino-6-oxoheptanedioate (R04365, EC 2.3.1.117). Catalysed by 2,3,4,5-tetrahydropyridine-2,6-dicarboxylate N-succinyltransferase: dapD (JCM10893A_20790).
L-Homoserine <=> O-Phospho-L-homoserine. ATP + L-Homoserine <=> ADP + O-Phospho-L-homoserine (R01771, EC 2.7.1.39). Catalysed by homoserine kinase type II: JCM10893A_12190.
L-Cystathionine <=> L-Homocysteine. L-Cystathionine + H2O <=> L-Homocysteine + Ammonia + Pyruvate (R01286, EC 4.4.1.13). Catalysed by cysteine-S-conjugate beta-lyase: metC (JCM10893A_47770).
Adenosyl cobyrinate hexaamide <=> Adenosyl cobinamide. ATP + Adenosyl cobyrinate hexaamide + (R)-1-Aminopropan-2-ol <=> ADP + Orthophosphate + Adenosyl cobinamide (R07302, EC 6.3.1.10). Catalysed by cobalamin biosynthesis protein CobC: cobD (JCM10893A_42460).
Adenosyl cobyrinate hexaamide <=> Adenosyl cobinamide phosphate. Adenosyl cobyrinate hexaamide + D-1-Aminopropan-2-ol O-phosphate + ATP <=> Adenosyl cobinamide phosphate + ADP + Orthophosphate (R06529, EC 6.3.1.10). Catalysed by cobalamin biosynthesis protein CobC: cobD.
Formylmethanofuran <=> 5-Formyl-5,6,7,8-tetrahydromethanopterin. Formylmethanofuran + 5,6,7,8-Tetrahydromethanopterin <=> Methanofuran + 5-Formyl-5,6,7,8-tetrahydromethanopterin (R03390, EC 2.3.1.101). Catalysed by formylmethanofuran--tetrahydromethanopterin N-formyltransferase: fhcD (JCM10893A_19670).
N-Acetyl-L-glutamate <=> N-Acetyl-L-glutamate 5-phosphate. ATP + N-Acetyl-L-glutamate <=> ADP + N-Acetyl-L-glutamate 5-phosphate (R02649, EC 2.7.2.8). Catalysed by acetylglutamate kinase: argB (JCM10893A_15000).
N-Acetyl-L-glutamate 5-phosphate <=> N-Acetyl-L-glutamate 5-semialdehyde. N-Acetyl-L-glutamate 5-semialdehyde + Orthophosphate + NADP+ <=> N-Acetyl-L-glutamate 5-phosphate + NADPH + H+ (R03443, EC 1.2.1.38). Catalysed by N-acetyl-gamma-glutamyl-phosphate reductase: argC (JCM10893A_45400).
Pantetheine 4'-phosphate <=> Dephospho-CoA. ATP + Pantetheine 4'-phosphate <=> Diphosphate + Dephospho-CoA (R03035, EC 2.7.7.3). Catalysed by pantetheine-phosphate adenylyltransferase: coaD (JCM10893A_44430).
7-Carboxy-7-carbaguanine <=> 7-Cyano-7-carbaguanine. 2 ATP + Ammonia + 7-Carboxy-7-carbaguanine <=> 2 AMP + 2 Diphosphate + 7-Cyano-7-carbaguanine (R09978, EC 6.3.4.20). Catalysed by 7-cyano-7-deazaguanine synthase: queC (JCM10893A_27990).
Formate + Tetrahydrofolate <=> 10-Formyltetrahydrofolate. Tetrahydrofolate + Formate + ATP <=> ADP + Orthophosphate + 10-Formyltetrahydrofolate (R00943, EC 6.3.4.3). Catalysed by formate--tetrahydrofolate ligase: JCM10893A_36510.
O-Phospho-4-hydroxy-L-threonine <=> 2-Amino-3-oxo-4-phosphonooxybutyrate. O-Phospho-4-hydroxy-L-threonine + NAD+ <=> 2-Amino-3-oxo-4-phosphonooxybutyrate + NADH + H+ (R05681, EC 1.1.1.262). Catalysed by 4-hydroxythreonine-4-phosphate dehydrogenase: pdxA (JCM10893A_02180).
2-Amino-3-oxo-4-phosphonooxybutyrate <=> 3-Amino-2-oxopropyl phosphate. 2-Amino-3-oxo-4-phosphonooxybutyrate <=> 3-Amino-2-oxopropyl phosphate + CO2 (R07406, EC 1.1.1.262). Catalysed by 4-hydroxythreonine-4-phosphate dehydrogenase: pdxA.
IMP <=> Inosine. IMP + H2O <=> Inosine + Orthophosphate (R01126, EC 3.1.3.5). Catalysed by 5'/3'-nucleotidase: surE.
AMP <=> Adenosine. AMP + H2O <=> Adenosine + Orthophosphate (R00183, EC 3.1.3.5). Catalysed by 5'/3'-nucleotidase: surE.
